AGORA2 Streptococcus agalactiae CCUG 44140: Glutathione metabolism
Organism: Streptococcus agalactiae CCUG 44140
5 reactions and 7 genes.

- L-cysteinylglycine + H2O -> L-cysteine + Glycine in the cytosol. Alanyl Aminopeptidase (Cys-Gly) (EC 3.4.11.1, 3.4.11.2, 3.4.11.23, 3.4.13.-, 3.4.13.18), encoded by (SAG0073_RS113695 or QOR44_RS04050) or SAG0073_RS116360 or SAG0073_RS114255. Rhea 28786; KEGG R00899; MetaNetX MNXR95828.
- ATP + L-cysteine + L-glutamate -> ADP + gamma-L-Glutamyl-L-cysteine + H+ + phosphate in the cytosol. Gamma-Glutamylcysteine Synthetase (EC 6.3.2.2), encoded by SAG0073_RS112210. Rhea 13288; KEGG R00894; MetaNetX MNXR100074.
- ATP + gamma-L-Glutamyl-L-cysteine + Glycine -> ADP + Reduced glutathione + H+ + phosphate in the cytosol. Glutathione Synthetase (EC 6.3.2.3), encoded by SAG0073_RS112210. Rhea 13560; KEGG R00497; MetaNetX MNXR100450.
- 2 Reduced glutathione + NADP+ <-> Oxidized glutathione + H+ + NADPH in the cytosol. glutathione disulfide reductase (EC 1.8.1.7), encoded by SAG0073_RS117825. MetaNetX MNXR2826.
- N1,N8-Bis(glutathionyl)spermidine + Hydroperoxide <-> H2O + ROH + Trypanothione disulfide in the cytosol. trypanothione:hydroperoxide oxidoreductase, encoded by ahpC.